One subsystem of Lactobacillus plantarum strain NI326 (Tjmoutinho/Lactobacillus), a genome-scale metabolic model of Lactiplantibacillus plantarum: 3 reactions and 4 genes.
The model file names no subsystems; reactions are grouped by the subsystem or pathway that their identifiers have in BiGG, VMH, KEGG or MetaCyc, so a group may be only a fragment of its pathway.

reaction | equation | compartment | EC | gene rule | PMID
2-phenylacetamide amidohydrolase | H2O + H+ + 2-Phenylacetamide ⇌ NH3 + PACT | cytosol | 3.5.1.4 | 1590_._593_._peg_._333 | -
acetaldehyde:NAD+ oxidoreductase (CoA-acetylating) | NAD + CoA + Acetaldehyde ⇌ NADH + Acetyl-CoA + H+ | cytosol | 1.2.1.10 | 1590_._593_._peg_._256 or 1590_._593_._peg_._2993 | -
L-Phenylalanine:2-oxoglutarate aminotransferase | 2-Oxoglutarate + L-Phenylalanine ⇌ L-Glutamate + Phenylpyruvate | cytosol | 2.6.1.1, 2.6.1.5, 2.6.1.57 | 1590_._593_._peg_._2230 | -

Subsystem: Phenylalanine metabolism